Amino Acid Metabolism in an organism or community that the file does not name
Subsystem of CL_bin_20_pep (JianfengLiu1/Biohydrogen_GEMs_iMeta), a genome-scale metabolic model of an organism or community that the file does not name. It holds 14 reactions and 2 genes.
The model file names no subsystems; reactions are grouped by the subsystem or pathway that their identifiers have in BiGG, VMH, KEGG or MetaCyc, so a group may be only a fragment of its pathway.

reaction | equation | compartment | EC | gene rule | PMID
Aminopeptidase | Gly asn L + H2O ⇌ L-Asparagine + Glycine | cytosol | - | CL_bin_20_GM001001 | -
Aminopeptidase | Gly asp L + H2O ⇌ L-Aspartate + Glycine | cytosol | - | CL_bin_20_GM001001 | -
Aminopeptidase | Ala L asp L + H2O ⇌ L-Alanine + L-Aspartate | cytosol | - | CL_bin_20_GM001001 | -
Aminopeptidase | H2O + H+ + Met L ala L C8H16N2O3S ⇌ L-Alanine + L-Methionine | cytosol | - | CL_bin_20_GM001001 | -
Aminopeptidase | Ala L glu L + H2O ⇌ L-Alanine + L-Glutamate | cytosol | - | CL_bin_20_GM001001 | -
Aminopeptidase | Gly glu L + H2O ⇌ L-Glutamate + Glycine | cytosol | - | CL_bin_20_GM001001 | -
Ornithine transacetylase | N2-Acetyl-L-ornithine + L-Glutamate ⇌ N-Acetyl-L-glutamate + Ornithine | cytosol | 2.3.1.35 | CL_bin_20_GM001494 | -
Gly-Try aminopeptidase | Gly-Tyr + H2O ⇌ Glycine + L-Tyrosine + H+ | cytosol | - | CL_bin_20_GM001001 | -
Argininosuccinate synthase, reversible | L-Aspartate + ATP + L-Citrulline → AMP + N(omega)-(L-Arginino)succinate + Diphosphate + H+ | cytosol | - | - | -
Aminopeptidase | Gly pro L C7H12N2O3 + H2O → Glycine + H+ + L-Proline | cytosol | - | CL_bin_20_GM001001 | -
Aminopeptidase | H2O + Proline-histidine-glutamine tripeptide → L-Glutamate + L-Histidine + L-Proline | cytosol | - | CL_bin_20_GM001001 | -
Aminopeptidase | H2O + Serine-glutamine-glycine tripeptide → L-Glutamate + Glycine + L-Serine | cytosol | - | CL_bin_20_GM001001 | -
Homoserine kinase | ATP + L-Homoserine → ADP + O-Phospho-L-homoserine + H+ | cytosol | - | - | -
Pyridoxal-5-phosphate synthase | Glyceraldehyde 3-phosphate + L-Glutamine + Alpha-D-Ribose 5-phosphate → L-Glutamate + 3 H2O + H+ + Phosphate + Pyridoxal 5'-phosphate | cytosol | - | - | -

Genes: CL_bin_20_GM001001, CL_bin_20_GM001494